One subsystem of AGORA2 Acinetobacter baumannii AB 1766 8, a genome-scale metabolic model of Acinetobacter baumannii AB 1766 8, version 2.01: 3 reactions and 9 genes.

1. Superoxide Dismutase, EC 1.15.1.1
   2 H+ + 2 superoxide -> Hydrogen peroxide + O2  (cytosol)
   Genes: B747_RS0112935 or B747_RS0105915

2. hydrogen peroxide reductase (thioredoxin), EC 1.11.1.7
   Hydrogen peroxide + Reduced thioredoxin -> 2 H2O + Oxidized thioredoxin  (cytosol)
   Genes: B747_RS0118605 or B747_RS0100605

3. Hydrogen-Peroxide:Hydrogen-Peroxide Oxidoreductase Ec:1.11.1.6
   2 Hydrogen peroxide -> 2 H2O + O2  (cytosol)
   Genes: B747_RS0116315 or B747_RS0117205 or B747_RS0112105 or B747_RS0102510 or B747_RS0104710

Genes: B747_RS0112935, B747_RS0105915, B747_RS0118605, B747_RS0100605, B747_RS0116315, B747_RS0117205, B747_RS0112105, B747_RS0102510, B747_RS0104710

Subsystem: ROS detoxification